Reactions with no subsystem in Salmonella paratyphi A (strain AKU_12601) (part 2 of 6)
Subsystem of Path2Models BMID000000141324, a genome-scale metabolic model of Salmonella paratyphi A (strain AKU_12601). It holds 889 reactions and 579 genes.

139. MNXR63636_i, EC 1.2.1.76
   H(+) + NADPH + succinyl-CoA <=> CoA + 4-oxobutanoate + NADP(+)  (intracellular)
   Genes: MetaCyc_GH9O_1777_MONOMER or MetaCyc_GH9O_3459_MONOMER

140. 3-succinoylsemialdehyde-pyridine dehydrogenase (MNXR61357_i), EC 1.2.1.83
   2 H(+) + NADPH + 4-oxo-4-(pyridin-3-yl)butanoate <=> 4-oxo-4-(pyridin-3-yl)butanal + H2O + NADP(+)  (intracellular)

141. pesudooxynicotine oxidase (MNXR61355_i), EC 1.4.3.24
   H2O + dioxygen + pseudooxynicotine <=> 4-oxo-4-(pyridin-3-yl)butanal + hydrogen peroxide + methylammonium  (intracellular)

142. N,N-dimethyl-1,4-phenylenediamine, aniline:NADP+ oxidoreductase (MNXR7361_i), EC 1.7.1.6
   2 H(+) + 4-(dimethylamino)azobenzene + 2 NADPH <=> N,N-dimethyl-1,4-phenylenediamine + 2 NADP(+) + aniline  (intracellular)
   Genes: MetaCyc_GH9O_1627_MONOMER

143. RXN-14014
   (4S)-4-hydroxy-2,3,4,5-tetrahydro-(2S)-dipicolinate + NADPH + H(+) <=> (S)-2,3,4,5-tetrahydrodipicolinate(2-) + NADP(+) + H2O  (intracellular)
   Genes: MetaCyc_GH9O_76_MONOMER

144. benzoyl-CoA,NADPH:oxygen oxidoreductase (3-hydroxylating) (MNXR9732_i), EC 1.14.13.58
   H(+) + benzoyl-CoA + dioxygen + NADPH <=> 3-hydroxybenzoyl-CoA(4-) + H2O + NADP(+)  (intracellular)

145. MNXR20711_i
   H(+) + 3-hydroxybenzoyl-CoA(4-) + dioxygen <=> CoA + 2,5-dihydroxybenzoate  (intracellular)

146. 2-dehydro-D-gluconate:NADP+ 2-oxidoreductase (MNXR1609_i), EC 1.1.1.274
   H(+) + NADPH + 2,5-didehydro-D-gluconate <=> NADP(+) + 2-dehydro-D-gluconate  (intracellular)
   Genes: MetaCyc_GH9O_3352_MONOMER

147. 5-dehydro-D-gluconate:NADP+ 2-oxidoreductase (MNXR10005_i), EC 1.1.1.-, 1.1.1.215
   H(+) + NADPH + 2,5-didehydro-D-gluconate <=> NADP(+) + 5-dehydro-D-gluconate  (intracellular)
   Genes: MetaCyc_GH9O_3352_MONOMER

148. D-Gluconate:NADP+ 5-oxidoreductase (MNXR7181_i), EC 1.1.1.69
   H(+) + NADPH + 5-dehydro-D-gluconate <=> D-gluconate + NADP(+)  (intracellular)
   Genes: MetaCyc_GH9O_5629_MONOMER

149. MNXR24214_i, EC 3.1.3.-
   H2O + 6-phosphonatooxy-D-gluconate <=> D-gluconate + phosphate  (intracellular)
   Genes: MetaCyc_GH9O_4782_MONOMER

150. MNXR64079_i, EC 1.1.1.100
   H(+) + a cis,cis-delta17,29-3-oxo-C48:2-[acp] + NADPH <=> a cis,cis-delta17,29-3-hydroxyC48:2-[acp] + NADP(+)  (intracellular)
   Genes: MetaCyc_GH9O_2325_MONOMER

151. MNXR64035_i, EC 1.1.1.100
   H(+) + a cis-delta9-3-oxo-C28:1-[acp] + NADPH <=> a cis-delta9-3-hydroxyC28:1-[acp] + NADP(+)  (intracellular)
   Genes: MetaCyc_GH9O_2325_MONOMER

152. MNXR64021_i, EC 1.1.1.100
   H(+) + a cis-delta11-3-oxo-C30:1-[acp] + NADPH <=> a cis-delta11-3-hydroxyC30:1-[acp] + NADP(+)  (intracellular)
   Genes: MetaCyc_GH9O_2325_MONOMER

153. MNXR23882_i, EC 1.1.1.100
   H(+) + NADPH + a 3-oxo-palmitoyl-[acp] <=> an (R)-3-hydroxypalmitoyl-[acp] + NADP(+)  (intracellular)
   Genes: MetaCyc_GH9O_2325_MONOMER

154. MNXR64043_i, EC 1.1.1.100
   H(+) + a cis-delta21-3-oxo-C40:1-[acp] + NADPH <=> a cis-delta21-3-hydroxyC40:1-[acp] + NADP(+)  (intracellular)
   Genes: MetaCyc_GH9O_2325_MONOMER

155. MNXR64012_i, EC 1.1.1.100
   H(+) + a cis-delta19-3-oxo-C38:1-[acp] + NADPH <=> a cis-delta19-3-hydroxyC38:1-[acp] + NADP(+)  (intracellular)
   Genes: MetaCyc_GH9O_2325_MONOMER

156. MNXR64031_i, EC 1.1.1.100
   H(+) + a cis,cis-delta13,25-3-oxo-C44:2-[acp] + NADPH <=> a cis,cis-delta13,25-3-hydroxyC44:2-[acp] + NADP(+)  (intracellular)
   Genes: MetaCyc_GH9O_2325_MONOMER

157. MNXR23892_i, EC 1.1.1.100
   H(+) + a 3-oxo-cis-vaccenoyl-[acp] + NADPH <=> a (R)-3-hydroxy-cis-vaccenoyl-[acp] + NADP(+)  (intracellular)
   Genes: MetaCyc_GH9O_2325_MONOMER

158. MNXR23893_i, EC 4.2.1.59
   a (R)-3-hydroxy-cis-vaccenoyl-[acp] <=> a cis-vaccen-2-enoyl-[acp] + H2O  (intracellular)

159. MNXR23894_i
   H(+) + a cis-vaccen-2-enoyl-[acp] + NADPH <=> a cis-vaccenoyl-[acp] + NADP(+)  (intracellular)

160. MNXR37890_i, EC 3.1.2.14
   H(+) + cis-vaccenate + holo-[acyl-carrier protein] <=> a cis-vaccenoyl-[acp] + H2O  (intracellular)

161. MNXR20965_i, EC 1.1.1.100
   H(+) + a 3-oxo-cis-Δ7-tetradecenoyl-[acp] + NADPH <=> a 3R-hydroxy cis Δ7-tetradecenoyl-[acp] + NADP(+)  (intracellular)
   Genes: MetaCyc_GH9O_2325_MONOMER

162. MNXR20966_i, EC 4.2.1.59
   a 3R-hydroxy cis Δ7-tetradecenoyl-[acp] <=> a trans-Δ3-cis-Δ7-tetradecenoyl-[acp] + H2O  (intracellular)

163. MNXR20967_i, EC 1.3.1.10
   H(+) + a trans-Δ3-cis-Δ7-tetradecenoyl-[acp] + NADPH <=> a cis-Δ7-tetradecenoyl-[acp] + NADP(+)  (intracellular)

164. MNXR37316_i, EC 2.3.1.41
   a 3-oxo-cis-Δ9-hexadecenoyl-[acp] + CO(2) + holo-[acyl-carrier protein] <=> a cis-Δ7-tetradecenoyl-[acp] + a malonyl-[acp]  (intracellular)

165. MNXR47463_i, EC 2.3.1.41
   CO(2) + an acetoacetyl-[acp] + holo-[acyl-carrier protein] <=> acetyl-[acyl-carrier protein] + a malonyl-[acp]  (intracellular)
   Genes: MetaCyc_GH9O_590_MONOMER or MetaCyc_GH9O_2323_MONOMER or MetaCyc_GH9O_2327_MONOMER

166. MNXR24531_i, EC 2.3.1.41
   CoA + CO(2) + a 3-oxo-behenoyl-[acp] <=> icosanoyl-CoA(4-) + a malonyl-[acp]  (intracellular)
   Genes: MetaCyc_GH9O_2327_MONOMER

167. MNXR62017_i, EC 2.3.1.39
   H(+) + holo-[acyl-carrier protein] + malonyl-CoA <=> CoA + a malonyl-[acp]  (intracellular)
   Genes: MetaCyc_GH9O_2326_MONOMER

168. MNXR62388_i, EC 2.3.1.180
   a 3-oxo-glutaryl-[acp] methyl ester + CoA + CO(2) <=> a malonyl-[acp] + malonyl-CoA methyl ester  (intracellular)

169. MNXR37413_i, EC 2.3.1.41
   a 3-oxo-pimelyl-[acp] methyl ester + CO(2) + holo-[acyl-carrier protein] <=> a glutaryl-[acp] methyl ester + a malonyl-[acp]  (intracellular)

170. MNXR21508_i, EC 1.3.1.10
   H(+) + an enoylglutaryl-[acp] methyl ester + NADPH <=> a glutaryl-[acp] methyl ester + NADP(+)  (intracellular)

171. MNXR64085_i, EC 1.1.1.100
   H(+) + a cis,cis-delta11,29-3-oxo-C48:2-[acp] + NADPH <=> a cis,cis-delta11,29-3-hydroxy C48:2-[acp] + NADP(+)  (intracellular)
   Genes: MetaCyc_GH9O_2325_MONOMER

172. MNXR64074_i, EC 1.1.1.100
   H(+) + a cis,cis-delta21,39-3-oxo-C58:2-[acp] + NADPH <=> a cis,cis-delta21,39-3-hydroxyC58:2-[acp] + NADP(+)  (intracellular)
   Genes: MetaCyc_GH9O_2325_MONOMER

173. reduced-riboflavin:NADP+ oxidoreductase (MNXR2261_i), EC 1.5.1.30, 1.5.1.41
   2 H(+) + riboflavin + NADPH <=> H(+) + reduced riboflavin + NADP(+)  (intracellular)
   Genes: MetaCyc_GH9O_4926_MONOMER

174. MNXR64040_i, EC 1.1.1.100
   H(+) + a cis,cis-delta7,19-3-oxo-C38:2-[acp] + NADPH <=> a cis,cis-delta7,19-3-hydroxyC38:2-[acp] + NADP(+)  (intracellular)
   Genes: MetaCyc_GH9O_2325_MONOMER

175. MNXR21510_i, EC 1.1.1.100
   H(+) + a 3-oxo-pimelyl-[acp] methyl ester + NADPH <=> a 3R-hydroxypimelyl-[acp] methyl ester + NADP(+)  (intracellular)
   Genes: MetaCyc_GH9O_2325_MONOMER

176. MNXR21511_i, EC 4.2.1.59
   a 3R-hydroxypimelyl-[acp] methyl ester <=> an enoylpimelyl-[acp] methyl ester + H2O  (intracellular)

177. MNXR21512_i, EC 1.3.1.10
   H(+) + an enoylpimelyl-[acp] methyl ester + NADPH <=> a pimelyl-[acp] methyl ester + NADP(+)  (intracellular)

178. MNXR21513_i, EC 3.1.1.85
   H(+) + a pimelyl-[acp] + methanol <=> a pimelyl-[acp] methyl ester + H2O  (intracellular)

179. MNXR64091_i, EC 1.1.1.100
   H(+) + a cis,cis-delta19,31-3-oxo-C50:2-[acp] + NADPH <=> a cis,cis-delta19,31-3-hydroxyC50:2-[acp] + NADP(+)  (intracellular)
   Genes: MetaCyc_GH9O_2325_MONOMER

180. MNXR24442_i, EC 1.1.1.100
   NADPH + a 3-oxo-behenoyl-[acp] <=> NADP(+) + a (R)-3-hydroxybehenoyl-[acp]  (intracellular)
   Genes: MetaCyc_GH9O_2325_MONOMER

181. MNXR62701_i
   H(+) + NADPH + selenodiglutathione(2-) <=> H(+) + NADP(+) + glutathione + glutathioselenol(1-)  (intracellular)

182. S-(2-Hydroxyacyl)glutathione hydrolase (MNXR59599_i), EC 3.1.2.6
   H2O + S-(2-hydroxyacyl)glutathione <=> glutathione + 2-hydroxy carboxylate  (intracellular)
   Genes: MetaCyc_GH9O_3345_MONOMER

183. MNXR20437_i, EC 2.5.1.18
   glutathione + RX <=> HX + a glutathione-toxin conjugate  (intracellular)
   Genes: MetaCyc_GH9O_3912_MONOMER or MetaCyc_GH9O_4566_MONOMER

184. MNXR35949_i, EC 3.4.19.9
   H2O + a glutathione-toxin conjugate <=> a [Cys-Gly]-S-conjugate + L-glutamate  (intracellular)
   Genes: MetaCyc_GH9O_4401_MONOMER

185. MNXR36124_i, EC 3.4.11.2
   S-alkyl-L-cysteine + glycine <=> a [Cys-Gly]-S-conjugate + H2O  (intracellular)
   Genes: MetaCyc_GH9O_2499_MONOMER

186. putrescine aminotransferase (MNXR36811_i), EC 2.6.1.82
   putrescine + 2-oxoglutarate <=> 1-pyrroline + H2O + L-glutamate  (intracellular)
   Genes: MetaCyc_GH9O_4006_MONOMER

187. R07408 (MNXR8758_i), EC 1.4.3.10, 1.5.99.6, 2.6.1.82
   1-pyrroline + H2O <=> 4-ammoniobutanal  (intracellular)

188. MNXR63001_i
   L-glutamate + N-acetylglutaminylglutamine amide <=> L-glutamine zwitterion + N-acetylglutaminylglutamine  (intracellular)
   Genes: MetaCyc_GH9O_515_MONOMER or MetaCyc_GH9O_1518_MONOMER

189. MNXR63000_i
   H(+) + CoA + H2O + N-acetylglutaminylglutamine <=> acetyl-CoA(4-) + 2 L-glutamine zwitterion  (intracellular)

190. MNXR22325_i, EC 2.3.1.16
   CoA + 3,22-dioxochol-4-en-24-oyl-CoA <=> acetyl-CoA(4-) + 3-oxo-23,24-bisnorchol-4-en-22-oyl-CoA  (intracellular)
   Genes: MetaCyc_GH9O_576_MONOMER or MetaCyc_GH9O_4928_MONOMER

191. MNXR62627_i, EC 2.3.1.16
   CoA + 3-oxohexanoyl-CoA <=> acetyl-CoA(4-) + butanoyl-CoA  (intracellular)
   Genes: MetaCyc_GH9O_576_MONOMER or MetaCyc_GH9O_4928_MONOMER

192. MNXR19372_i, EC 2.3.1.128
   CoA + a ribosomal protein-N-acetyl-L-alanine <=> acetyl-CoA(4-) + a ribosomal protein-L-alanine  (intracellular)
   Genes: MetaCyc_GH9O_2359_MONOMER

193. MNXR21332_i, EC 2.3.1.16
   CoA + 4-hydroxybenzoyl-acetyl-CoA <=> acetyl-CoA(4-) + 4-hydroxybenzoyl-CoA(4-)  (intracellular)
   Genes: MetaCyc_GH9O_576_MONOMER or MetaCyc_GH9O_4928_MONOMER

194. MNXR22522_i
   2 H2O + acetyl-CoA(4-) <=> 5 H(+) + CoA + glyoxylate  (intracellular)

195. glycine:NAD+ oxidoreductase (deaminating) (MNXR7278_i), EC 1.4.1.1, 1.4.1.10
   H2O + glycine + NAD(+) <=> H(+) + NADH(2-) + NH4(+) + glyoxylate  (intracellular)
   Genes: MetaCyc_GH9O_3792_MONOMER

196. MNXR3074_i, EC 4.1.3.1
   D-threo-isocitrate(3-) <=> succinate(2-) + glyoxylate  (intracellular)
   Genes: MetaCyc_GH9O_5166_MONOMER

197. MNXR62931_i, EC 1.4.3.19
   H(+) + 2-iminoacetate + H2O <=> NH4(+) + glyoxylate  (intracellular)

198. Cystathionine L-homocysteine-lyase (deaminating) (MNXR14767_i), EC 4.4.1.8
   H2O + cystathionine <=> homocysteine zwitterion + NH4(+) + pyruvate  (intracellular)
   Genes: SSPA1220 or SSPA2826

199. R07641 (MNXR1067_i), EC 6.3.4.16, 6.3.5.5
   2 H(+) + carbamoyl phosphate(2-) + 2 ADP + phosphate <=> NH4(+) + 2 ATP + bicarbonate  (intracellular)
   Genes: MetaCyc_GH9O_81_MONOMER or MetaCyc_GH9O_82_MONOMER

200. MNXR61852_i, EC 6.4.1.2
   H(+) + ADP + phosphate + malonyl-CoA <=> acetyl-CoA(4-) + ATP + bicarbonate  (intracellular)
   Genes: MetaCyc_GH9O_295_MONOMER or MetaCyc_GH9O_4200_MONOMER or MetaCyc_GH9O_4201_MONOMER

201. MNXR20175_i, EC 6.3.4.14
   H(+) + a carboxylated-biotinylated [BCCP dimer] + ADP + phosphate <=> ATP + bicarbonate + a biotinylated [BCCP dimer]  (intracellular)
   Genes: MetaCyc_GH9O_4201_MONOMER

202. MNXR6776_i, EC 4.1.1.31
   oxaloacetate + phosphate <=> bicarbonate + phosphoenolpyruvate  (intracellular)
   Genes: MetaCyc_GH9O_5094_MONOMER

203. Phosphoenolpyruvate:glycerone phosphotransferase (MNXR1539_i), EC 2.7.1.121
   pyruvate + glycerone phosphate <=> glycerone + phosphoenolpyruvate  (intracellular)
   Genes: MetaCyc_GH9O_5083_MONOMER

204. MNXR37937_i, EC 4.1.2.-
   glycerone + D-glyceraldehyde 3-phosphate <=> beta-D-fructofuranose 6-phosphate(2-)  (intracellular)
   Genes: MetaCyc_GH9O_5082_MONOMER

205. MNXR37190_i, EC 1.1.1.17
   H(+) + NADH(2-) + beta-D-fructofuranose 6-phosphate(2-) <=> NAD(+) + D-mannitol 1-phosphate  (intracellular)
   Genes: MetaCyc_GH9O_4568_MONOMER

206. MNXR63912_i, EC 1.6.5.3, 1.6.5.9
   H(+) + NADH(2-) + L-glutamine residue <=> an ubiquinol + NAD(+)  (intracellular)
   Genes: MetaCyc_GH9O_648_MONOMER or MetaCyc_GH9O_649_MONOMER or MetaCyc_GH9O_651_MONOMER or MetaCyc_GH9O_652_MONOMER or MetaCyc_GH9O_653_MONOMER or MetaCyc_GH9O_654_MONOMER or MetaCyc_GH9O_655_MONOMER or MetaCyc_GH9O_656_MONOMER or MetaCyc_GH9O_657_MONOMER or MetaCyc_GH9O_658_MONOMER or MetaCyc_GH9O_659_MONOMER or MetaCyc_GH9O_660_MONOMER

207. MNXR63948_i, EC 1.3.5.2, 1.3.99.11
   (S)-dihydroorotate + L-glutamine residue <=> an ubiquinol + orotate  (intracellular)
   Genes: MetaCyc_GH9O_2498_MONOMER

208. MNXR63940_i, EC 1.7.99.4
   nitrite + H2O + L-glutamine residue <=> an ubiquinol + nitrate  (intracellular)
   Genes: MetaCyc_GH9O_731_MONOMER or MetaCyc_GH9O_733_MONOMER

209. MNXR64189_i, EC 1.3.5.1
   succinate(2-) + L-glutamine residue <=> an ubiquinol + fumarate(2-)  (intracellular)
   Genes: MetaCyc_GH9O_2795_MONOMER or MetaCyc_GH9O_2796_MONOMER

210. MNXR63984_i
   H(+) + an ubiquinol + (S)-1-pyrroline-5-carboxylate <=> L-proline + L-glutamine residue  (intracellular)
   Genes: MetaCyc_GH9O_2420_MONOMER

211. MNXR62045_i, EC 1.6.5.3
   5 H(+) + NADH(2-) + L-glutamine residue <=> 4 H(+) + an ubiquinol + NAD(+)  (intracellular)
   Genes: MetaCyc_GH9O_648_MONOMER or MetaCyc_GH9O_649_MONOMER or MetaCyc_GH9O_650_MONOMER or MetaCyc_GH9O_651_MONOMER or MetaCyc_GH9O_652_MONOMER or MetaCyc_GH9O_653_MONOMER or MetaCyc_GH9O_654_MONOMER or MetaCyc_GH9O_655_MONOMER or MetaCyc_GH9O_656_MONOMER or MetaCyc_GH9O_657_MONOMER or MetaCyc_GH9O_658_MONOMER or MetaCyc_GH9O_659_MONOMER or MetaCyc_GH9O_660_MONOMER

212. MNXR61449_i, EC 1.10.2.2
   2 a reduced c-type cytochrome + L-glutamine residue <=> an ubiquinol + 2 ferricytochrome c  (intracellular)

213. MNXR63906_i, EC 1.10.3.-
   4 H(+) + 2 H2O + 2 L-glutamine residue <=> 4 H(+) + 2 an ubiquinol + dioxygen  (intracellular)

214. MNXR62271_i, EC 1.1.5.5
   ethanol + L-glutamine residue <=> an ubiquinol + acetaldehyde  (intracellular)
   Genes: MetaCyc_GH9O_1491_MONOMER or MetaCyc_GH9O_1728_MONOMER or MetaCyc_GH9O_2684_MONOMER

215. MNXR63907_i, EC 1.10.3.10
   8 H(+) + 2 H2O + 2 L-glutamine residue <=> 8 H(+) + 2 an ubiquinol + dioxygen  (intracellular)
   Genes: MetaCyc_GH9O_3131_MONOMER or MetaCyc_GH9O_3132_MONOMER or MetaCyc_GH9O_3133_MONOMER or MetaCyc_GH9O_3134_MONOMER

216. MNXR63900_i, EC 1.1.5.3
   L-glutamine residue + sn-glycerol 3-phosphate(2-) <=> an ubiquinol + glycerone phosphate  (intracellular)
   Genes: MetaCyc_GH9O_696_MONOMER or MetaCyc_GH9O_697_MONOMER or MetaCyc_GH9O_698_MONOMER or MetaCyc_GH9O_4370_MONOMER

217. MNXR62394_i, EC 1.2.5.1
   H2O + pyruvate + L-glutamine residue <=> CO(2) + an ubiquinol + acetate  (intracellular)
   Genes: MetaCyc_GH9O_188_MONOMER or MetaCyc_GH9O_2586_MONOMER

218. MNXR61961_i, EC 1.1.5.2
   beta-D-glucose + L-glutamine residue <=> an ubiquinol + D-glucono-1,5-lactone  (intracellular)
   Genes: MetaCyc_GH9O_207_MONOMER

219. MNXR61934_i, EC 3.1.1.6
   H2O + 13-[O(2')-β-D-glucopyranosyl-β-D-glucopyranosyloxy]docosanoate O(6'')-acetate <=> H(+) + acetate + 13-[O(2')-β-D-glucopyranosyl-β-D-glucopyranosyloxy]docosanoate  (intracellular)
   Genes: MetaCyc_GH9O_3071_MONOMER

220. RXN-13889
   a sophorosyloxyfatty acid 6',6''-diacetate: + H2O <=> a sophorosyloxyfatty acid O(6'')-acetate: + acetate + H(+)  (intracellular)
   Genes: MetaCyc_GH9O_3071_MONOMER

221. MNXR61935_i, EC 3.1.1.6
   H2O + 13-sophorosyloxydocosanoate 6',6''-diacetate <=> H(+) + acetate + 13-[O(2')-β-D-glucopyranosyl-β-D-glucopyranosyloxy]docosanoate O(6'')-acetate  (intracellular)

222. RXN-13890
   a sophorosyloxyfatty acid O(6'')-acetate: + H2O <=> a sophorosyloxyfatty acid: + acetate + H(+)  (intracellular)
   Genes: MetaCyc_GH9O_3071_MONOMER

223. MNXR32316_i, EC 2.1.1.152
   H(+) + S-adenosyl-L-homocysteine + acetate + precorrin-6A <=> precorrin-5(8-) + S-adenosyl-L-methionine + H2O  (intracellular)

224. MNXR57388_i, EC 2.1.1.173
   H(+) + N2-methylguanine2445 in 23S rRNA + S-adenosyl-L-homocysteine <=> guanine2445 in 23S rRNA + S-adenosyl-L-methionine  (intracellular)
   Genes: MetaCyc_GH9O_2494_MONOMER

225. MNXR62487_i, EC 2.1.1.166
   H(+) + 2-O-methyluridine2552 in 23S rRNA + S-adenosyl-L-homocysteine <=> uridine2552 in 23S rRNA + S-adenosyl-L-methionine  (intracellular)
   Genes: MetaCyc_GH9O_4102_MONOMER

226. MNXR710_i, EC 2.1.1.163
   H(+) + S-adenosyl-L-homocysteine + menaquinol-8 <=> S-adenosyl-L-methionine + 2-demethylmenaquinol-8  (intracellular)
   Genes: MetaCyc_GH9O_4916_MONOMER

227. MNXR55224_i, EC 2.5.1.74
   H(+) + 1,4-dihydroxy-2-naphthoate + all-trans-Octaprenyl diphosphate <=> diphosphate(3-) + CO(2) + 2-demethylmenaquinol-8  (intracellular)
   Genes: MetaCyc_GH9O_5057_MONOMER

228. MNXR9564_i, EC 1.14.11.34
   H(+) + N(omega)-hydroxyarginine + CO(2) + succinate(2-) <=> 2-oxoglutarate + dioxygen + L-argininium(1+)  (intracellular)

229. MNXR24262_i, EC 1.1.3.-
   (R)-2-hydroxyglutarate + dioxygen <=> 2-oxoglutarate + hydrogen peroxide  (intracellular)
   Genes: MetaCyc_GH9O_3458_MONOMER

230. MNXR61606_i, EC 2.6.1.57
   2-oxoglutarate + aromatic amino acid <=> L-glutamate + an aromatic oxo-acid  (intracellular)
   Genes: MetaCyc_GH9O_2512_MONOMER or MetaCyc_GH9O_5222_MONOMER

231. MNXR37935_i, EC 6.3.2.17
   a 5,10-methylene-tetrahydrofolate + ATP + L-glutamate <=> a 5,10-methylene-tetrahydrofolate + ADP + phosphate  (intracellular)
   Genes: MetaCyc_GH9O_603_MONOMER

232. MNXR37110_i, EC 6.3.2.17
   ATP + an N10-formyl-tetrahydrofolate + L-glutamate <=> ADP + an N10-formyl-tetrahydrofolate + phosphate  (intracellular)
   Genes: MetaCyc_GH9O_603_MONOMER

233. MNXR37108_i, EC 6.3.2.17
   a tetrahydrofolate-glutamate + ATP + L-glutamate <=> a tetrahydrofolate-glutamate + ADP + phosphate  (intracellular)
   Genes: MetaCyc_GH9O_603_MONOMER

234. MNXR38010_i, EC 6.3.2.-
   ATP + alpha-N-peptidyl-L-glutamate + L-glutamate <=> a [protein] α-L-glu-α-L-glu + ADP + phosphate  (intracellular)
   Genes: MetaCyc_GH9O_2611_MONOMER

235. MNXR63614_i, EC 6.3.5.11
   2 H2O + 2 ATP + 2 L-glutamine zwitterion + cobyrinate <=> 3 H(+) + 2 ADP + 2 L-glutamate + 2 phosphate + cob(II)yrinic acid a,c diamide(4-)  (intracellular)
   Genes: MetaCyc_GH9O_1068_MONOMER

236. MNXR62101_i, EC 1.16.8.1
   3 H(+) + flavin mononucleotide + 2 cob(I)yrinate a,c-diamide <=> FMNH2 + 2 cob(II)yrinic acid a,c diamide(4-)  (intracellular)
   Genes: MetaCyc_GH9O_2841_MONOMER

237. MNXR23444_i, EC 1.14.99.40
   H(+) + NADH(2-) + FMNH2 + dioxygen <=> 5,6-dimethylbenzimidazole + D-erythrose 4-phosphate(2-) + unknown + NAD(+)  (intracellular)

238. MNXR24134_i
   selenophosphate + tRNA containing 5-methylaminomethyl-2-thiouridylate <=> tRNA containing 5-methylaminomethyl-2-selenouridine + unknown  (intracellular)
   Genes: MetaCyc_GH9O_3044_MONOMER

239. MNXR21100_i, EC 1.1.1.1
   H(+) + NADH(2-) + 3-methoxy-4-hydroxyphenylglycolaldehyde <=> 3-methoxy-4-hydroxyphenylglycol + NAD(+)  (intracellular)
   Genes: MetaCyc_GH9O_1491_MONOMER or MetaCyc_GH9O_1728_MONOMER or MetaCyc_GH9O_2684_MONOMER

240. MNXR22914_i, EC 1.1.1.1
   H(+) + NADH(2-) + 3-methylthiopropanal <=> 3-methylthiopropanol + NAD(+)  (intracellular)
   Genes: MetaCyc_GH9O_1491_MONOMER or MetaCyc_GH9O_1728_MONOMER or MetaCyc_GH9O_2684_MONOMER

241. Secondary_alcohol:NAD+ oxidoreductase (MNXR8926_i), EC 1.1.1.1, 1.1.1.-
   H(+) + NADH(2-) + ketone <=> a secondary alcohol + NAD(+)  (intracellular)
   Genes: MetaCyc_GH9O_1491_MONOMER or MetaCyc_GH9O_1728_MONOMER or MetaCyc_GH9O_2684_MONOMER

242. RXN66-478
   phytol + NAD(+) <=> phytenal: C20H38O + NADH(2-) + H(+)  (intracellular)
   Genes: MetaCyc_GH9O_1491_MONOMER or MetaCyc_GH9O_1728_MONOMER or MetaCyc_GH9O_2684_MONOMER

243. 3-Methylbutanol:NAD(P) oxidoreductase (MNXR16261_i), EC 1.1.1.1, 1.1.1.265
   H(+) + NADH(2-) + 3-methylbutanal <=> isoamylol + NAD(+)  (intracellular)
   Genes: MetaCyc_GH9O_1491_MONOMER or MetaCyc_GH9O_1728_MONOMER or MetaCyc_GH9O_2684_MONOMER

244. Hydrogen:NAD+ oxidoreductase (MNXR56781_i), EC 1.12.1.2, 1.8.1.15
   H(+) + NADH(2-) <=> NAD(+) + H2  (intracellular)
   Genes: MetaCyc_GH9O_1430_MONOMER or MetaCyc_GH9O_1431_MONOMER or MetaCyc_GH9O_3919_MONOMER or MetaCyc_GH9O_3920_MONOMER or MetaCyc_GH9O_3921_MONOMER or MetaCyc_GH9O_3922_MONOMER

245. Reduced ferredoxin:dinitrogen oxidoreductase (ATP-hydrolysing) (MNXR59109_i), EC 1.18.6.1
   H2 <=> 2 H(+) + 2 e(-)  (intracellular)
   Genes: MetaCyc_GH9O_3536_MONOMER

246. MNXR64198_i
   thioredoxin <=> thioredoxin disulfide + 2 e(-)  (intracellular)

247. MNXR63596_i, EC 1.8.4.11
   thioredoxin + a protein-L-methionine-(S)-S-oxide <=> thioredoxin disulfide + H2O + L-methionine zwitterion  (intracellular)
   Genes: MetaCyc_GH9O_5537_MONOMER

248. S-adenosyl-L-methionine:fluoride adenosyltransferase (MNXR8095_i), EC 2.5.1.63
   5'-deoxy-5'-fluoroadenosine + L-methionine zwitterion <=> S-adenosyl-L-methionine + fluoride  (intracellular)

249. MNXR62389_i, EC 2.1.1.197
   S-adenosyl-L-homocysteine + malonyl-CoA methyl ester <=> S-adenosyl-L-methionine + malonyl-CoA  (intracellular)

250. MNXR63809_i, EC 2.3.1.-
   holo-[acyl-carrier protein] + malonyl-CoA <=> CoA + a malonate decarboxylase (malonyl form)  (intracellular)
   Genes: MetaCyc_GH9O_2326_MONOMER

251. MNXR23978_i, EC 4.1.1.87
   H(+) + a malonate decarboxylase (malonyl form) <=> CO(2) + a malonate decarboxylase (acetyl form)  (intracellular)

252. MNXR23977_i, EC 2.3.1.187
   malonate(2-) + a malonate decarboxylase (acetyl form) <=> acetate + a malonate decarboxylase (malonyl form)  (intracellular)

253. MNXR20224_i, EC 6.2.1.22
   acetate + ATP + a [citrate-lyase] (thiol form) <=> diphosphate(3-) + AMP + a [citrate-lyase] (acetyl form)  (intracellular)

254. MNXR19391_i, EC 2.3.1.49
   S-acetylphosphopantotheine(2-) + a [citrate-lyase] (thiol form) <=> D-pantetheine 4'-phosphate + a [citrate-lyase] (acetyl form)  (intracellular)

255. MNXR20227_i, EC 3.1.2.16
   6 H2O + a [citrate-lyase] (acetyl form) <=> 6 acetate + a [citrate-lyase] (thiol form)  (intracellular)

256. MNXR20229_i, EC 2.8.3.10
   citrate + a [citrate-lyase] (acetyl form) <=> a [citrate-lyase] (citryl form) + acetate  (intracellular)
   Genes: MetaCyc_GH9O_70_MONOMER or MetaCyc_GH9O_2930_MONOMER

257. MNXR20228_i, EC 4.1.3.34
   oxaloacetate + a [citrate-lyase] (acetyl form) <=> a [citrate-lyase] (citryl form)  (intracellular)
   Genes: MetaCyc_GH9O_70_MONOMER or MetaCyc_GH9O_2930_MONOMER

258. MNXR55232_i
   2-Amino-4-hydroxy-6-hydroxymethyl-7,8-dihydropteridine diphosphate + 4-(β-D-ribofuranosyl)aminobenzene-5'-phosphate <=> 2 H(+) + diphosphate(3-) + 7,8-H2pterin-6-yl-methyl-4-(β-D-ribofuranosyl)aminobenzene 5'-phosphate  (intracellular)
   Genes: MetaCyc_GH9O_4099_MONOMER

259. MNXR20784_i, EC 6.3.4.5
   H(+) + canavaninosuccinate + diphosphate(3-) + AMP <=> O-ureidohomoserine + ATP + L-aspartate(1-)  (intracellular)
   Genes: MetaCyc_GH9O_4092_MONOMER

260. MNXR23556_i, EC 2.1.3.-
   carbamoyl phosphate(2-) + L-canaline <=> O-ureidohomoserine + phosphate  (intracellular)
   Genes: MetaCyc_GH9O_5608_MONOMER or MetaCyc_GH9O_5615_MONOMER

261. MNXR36924_i, EC 3.4.13.21
   an L-amino acid + L-aspartate(1-) <=> a dipetide with aspartate at N-terminal + H2O  (intracellular)
   Genes: MetaCyc_GH9O_5173_MONOMER

262. MNXR55084_i, EC 1.4.3.-, 1.4.3.16
   H(+) + succinate(2-) + Iminoaspartate <=> L-aspartate(1-) + fumarate(2-)  (intracellular)
   Genes: MetaCyc_GH9O_334_MONOMER

263. MNXR22505_i, EC 4.3.2.1
   L-canavanine + fumarate(2-) <=> canavaninosuccinate  (intracellular)
   Genes: MetaCyc_GH9O_5098_MONOMER

264. MNXR20707_i
   diphosphate(3-) + AMP + 3-phenylpropionyl-CoA <=> CoA + 3-phenylpropionate + ATP  (intracellular)

265. MNXR62135_i, EC 2.9.1.2
   selenophosphate + O-phospho-L-seryl-tRNA(Sec) <=> diphosphate(3-) + H2O + L-selenocysteinyl-tRNA(Sec)  (intracellular)
   Genes: MetaCyc_GH9O_4565_MONOMER

266. Deoxynucleoside triphosphate:DNA deoxynucleotidyltransferase (MNXR59141_i), EC 2.7.7.31, 2.7.7.49, 2.7.7.7
   2'-deoxyribonucleoside triphosphate + DNA <=> diphosphate(3-) + DNA  (intracellular)
   Genes: MetaCyc_GH9O_122_MONOMER or MetaCyc_GH9O_294_MONOMER or MetaCyc_GH9O_1142_MONOMER or MetaCyc_GH9O_1143_MONOMER or MetaCyc_GH9O_1291_MONOMER or MetaCyc_GH9O_2319_MONOMER or MetaCyc_GH9O_2897_MONOMER or MetaCyc_GH9O_3081_MONOMER or MetaCyc_GH9O_3282_MONOMER or MetaCyc_GH9O_3342_MONOMER or MetaCyc_GH9O_4766_MONOMER or MetaCyc_GH9O_4950_MONOMER or MetaCyc_GH9O_5623_MONOMER

267. MNXR36914_i, EC 3.2.2.23
   DNA + 2,6-diamino-5-formamido-4-hydroxypyrimidine <=> a DNA containing ring-opened 7-methylguanine + H2O  (intracellular)
   Genes: MetaCyc_GH9O_4614_MONOMER

268. MNXR61647_i, EC 3.1.21.7
   H2O + DNA <=> a 5'-phospho terminated DNA + a 3'-hydroxy terminated DNA  (intracellular)
   Genes: MetaCyc_GH9O_5732_MONOMER

269. MNXR61655_i, EC 3.1.26.4
   H2O + a RNA-DNA hybrid <=> DNA + a nucleoside monophosphate  (intracellular)
   Genes: MetaCyc_GH9O_293_MONOMER or MetaCyc_GH9O_3343_MONOMER

270. MNXR37944_i, EC 3.1.13.1
   a tRNA precursor with a 5' extension and a long 3' trailer <=> a tRNA precursor with a 5' extension + a nucleoside monophosphate  (intracellular)
   Genes: MetaCyc_GH9O_1550_MONOMER

271. MNXR37999_i, EC 2.7.7.56
   ribonucleoside diphosphate + a tRNA precursor with a 5' extension <=> a tRNA precursor with a 5' extension and a short 3' extension + phosphate  (intracellular)
   Genes: MetaCyc_GH9O_3989_MONOMER

272. MNXR38001_i, EC 3.1.13.5
   a tRNA precursor with a 5' extension and a short 3' extension <=> a tRNA precursor with a 5' extension + a nucleoside monophosphate  (intracellular)
   Genes: MetaCyc_GH9O_1397_MONOMER

273. MNXR24308_i, EC 3.1.26.5
   a tRNA precursor with a 5' extension <=> a single-stranded RNA + an uncharged tRNA  (intracellular)
   Genes: MetaCyc_GH9O_666_MONOMER or MetaCyc_GH9O_1884_MONOMER or MetaCyc_GH9O_4188_MONOMER or MetaCyc_GH9O_4770_MONOMER

274. MNXR19663_i, EC 3.1.26.3
   RNase III mRNA processing substrate <=> RNase III processing product mRNA + 2 a single-stranded RNA  (intracellular)
   Genes: MetaCyc_GH9O_666_MONOMER or MetaCyc_GH9O_1884_MONOMER or MetaCyc_GH9O_4188_MONOMER

275. MNXR24321_i, EC 3.1.26.12
   RNase E mRNA processing substrate <=> RNase E processing product mRNA + a single-stranded RNA  (intracellular)
   Genes: MetaCyc_GH9O_666_MONOMER or MetaCyc_GH9O_1884_MONOMER or MetaCyc_GH9O_2337_MONOMER or MetaCyc_GH9O_4188_MONOMER

276. MNXR19661_i, EC 3.1.26.12
   RNase E degradation substrate mRNA <=> a single-stranded RNA  (intracellular)
   Genes: MetaCyc_GH9O_666_MONOMER or MetaCyc_GH9O_1884_MONOMER or MetaCyc_GH9O_2337_MONOMER or MetaCyc_GH9O_4188_MONOMER

277. MNXR24322_i, EC 3.1.26.12
   5S rRNA + 2 a single-stranded RNA <=> 9S rRNA  (intracellular)
   Genes: MetaCyc_GH9O_666_MONOMER or MetaCyc_GH9O_1884_MONOMER or MetaCyc_GH9O_2337_MONOMER or MetaCyc_GH9O_4188_MONOMER

278. MNXR24323_i, EC 3.1.26.12
   RNase G degradation substrate mRNA <=> 2 a single-stranded RNA  (intracellular)
   Genes: MetaCyc_GH9O_666_MONOMER or MetaCyc_GH9O_1884_MONOMER or MetaCyc_GH9O_2337_MONOMER or MetaCyc_GH9O_4188_MONOMER

279. MNXR19665_i, EC 3.1.26.5
   a tRNA precursor with a 5' extension and a short 3' extension <=> a single-stranded RNA + a tRNA precursor with a short 3' extension  (intracellular)
   Genes: MetaCyc_GH9O_666_MONOMER or MetaCyc_GH9O_1884_MONOMER or MetaCyc_GH9O_4188_MONOMER or MetaCyc_GH9O_4770_MONOMER

280. MNXR38000_i, EC 2.7.7.56
   ribonucleoside diphosphate + an uncharged tRNA <=> a tRNA precursor with a short 3' extension + phosphate  (intracellular)
   Genes: MetaCyc_GH9O_3989_MONOMER

281. MNXR38002_i, EC 3.1.13.5
   a tRNA precursor with a short 3' extension <=> an uncharged tRNA + a nucleoside monophosphate  (intracellular)
   Genes: MetaCyc_GH9O_1397_MONOMER

282. MNXR38004_i, EC 3.1.13.1
   a nucleoside monophosphate <=> mutated tRNA  (intracellular)
   Genes: MetaCyc_GH9O_1550_MONOMER

283. MNXR37948_i, EC 3.1.11.-
   DNA <=> a nucleoside monophosphate  (intracellular)
   Genes: MetaCyc_GH9O_3282_MONOMER

284. MNXR61639_i, EC 3.1.13.3
   H2O + oligonucleotide <=> a nucleoside monophosphate  (intracellular)
   Genes: MetaCyc_GH9O_5472_MONOMER

285. MNXR61640_i, EC 3.1.13.5
   a nucleoside monophosphate + polynucleotide <=> a tRNA precursor  (intracellular)
   Genes: MetaCyc_GH9O_1397_MONOMER